One subsystem of . (ModelSEED/MicrobiomeNotebooks), a genome-scale metabolic model of Hominimerdicola alba: 6 reactions and 6 genes.
The model file names no subsystems; reactions are grouped by the subsystem or pathway that their identifiers have in BiGG, VMH, KEGG or MetaCyc, so a group may be only a fragment of its pathway.

reaction | equation | compartment | EC | gene rule | PMID
ammonium-hydroxide:NADP+ oxidoreductase | 3 NADH + 5 H+ + Nitrite => 2 H2O + 3 NAD + NH3 | cytosol | 1.6.6.-, 1.7.1.15, 1.7.1.4 | OOIBGL_13175 and OOIBGL_13170 | -
carbonate hydro-lyase (carbon-dioxide-forming) | H+ + H2CO3 <=> H2O + CO2 | cytosol | 4.2.1.1 | OOIBGL_14895 | -
ammonia:NAD+ oxidoreductase | H2O + NAD + NH3 <=> NADH + 2 H+ + Hydroxylamine | cytosol | 1.7.1.10, 1.7.99.1 | OOIBGL_15100 or OOIBGL_15215 | -
reduced ferredoxin:dinitrogen oxidoreductase (ATP-hydrolysing) | 16 H2O + 16 ATP + N2 + 8 Reducedferredoxin => 16 ADP + 16 Phosphate + 2 NH3 + 6 H+ + 8 Oxidizedferredoxin + H2 | cytosol | 1.18.6.1 | OOIBGL_01100 | -
Nitrite reductase (NAD(P)H) | 3 NADPH + 5 H+ + Nitrite => 2 H2O + 3 NADP + NH3 | cytosol | 1.7.1.4 | OOIBGL_13175 and OOIBGL_13170 | -
carbamate hydro-lyase | 2 H+ + Carbamate => CO2 + NH3 | cytosol | 3.5.1.110, 4.2.1.104 | - | -

Subsystem: Nitrogen metabolism